# De Novo Triacylglycerol Biosynthesis TG(18:1(11Z)/20:0/24:0) (SMP0066235, PW067245)

Organism: Mus musculus
Category: Metabolic

## Summary
A triglyceride (TG, triacylglycerol, TAG, or triacylglyceride) is an ester derived from glycerol and three fatty acids. Triglycerides are the main constituents of body fat in humans and other animals, as well as vegetable fat. They are also present in the blood to enable the bidirectional transference of adipose fat and blood glucose from the liver, and are a major component of human skin oils (Wikipedia). De novo biosynthesis of triglycerides is also known as the phosphatidic acid pathway, and it is mainly associated with the liver and adipose tissue. All membrane-localized enzymes are coloured dark green in the image. First, dihydroxyacetone phosphate (or glycerone phosphate) from glycolysis is used by the cytosolic enzyme glycerol-3-phosphate dehydrogenase [NAD(+)] to synthesize sn-glycerol 3-phosphate. Second, the mitochondrial outer membrane enzyme glycerol-3-phosphate acyltransferase esterifies an acyl-group to the sn-1 position of sn-glycerol 3-phosphate to form 1-acyl-sn-glycerol 3-phosphate (lysophosphatidic acid or LPA). The next three steps are localized to the endoplasmic reticulum membrane. The enzyme 1-acyl-sn-glycerol-3-phosphate acyltransferase converts LPA into phosphatidic acid (1,2-diacyl-sn-glycerol 3-phosphate) by esterifying an acyl-group to the sn-2 position of the glycerol backbone. Next, magnesium-dependent phosphatidate phosphatase catalyzes the conversion of phosphatidic acid into diacylglycerol. Last, the enzyme diacylglycerol O-acyltransferase synthesizes triacylglycerol from diacylglycerol and a fatty acyl-CoA.

## Proteins
Diacylglycerol O-acyltransferase 1 (Dgat1, Q9Z2A7); Glycerol-3-phosphate acyltransferase 1, mitochondrial (Gpam, Q61586); Phosphatidate phosphatase LPIN1 (Lpin1, Q91ZP3); 1-acyl-sn-glycerol-3-phosphate acyltransferase beta (Agpat2, Q8K3K7); Glycerol-3-phosphate dehydrogenase [NAD(+)], cytoplasmic (Gpd1, P13707)

## Metabolites
Coenzyme A; DG(18:1(11Z)/20:0/0:0); Dihydroxyacetone phosphate; Eicosanoyl-CoA; Glycerol 3-phosphate; Hydrogen Ion; LPA(18:1(11Z)/0:0); NAD; NADH; PA(18:1(11Z)/20:0); Phosphate; TG(18:1(11Z)/20:0/24:0); Tetracosanoyl-CoA; Water; cis-Vaccenoyl-CoA

## Reactions and transport
1. NADH + Dihydroxyacetone phosphate + Hydrogen Ion => NAD + Glycerol 3-phosphate; catalysed by Glycerol-3-phosphate dehydrogenase [NAD(+)], cytoplasmic (Gpd1)
2. Glycerol 3-phosphate + cis-Vaccenoyl-CoA => Coenzyme A + LPA(18:1(11Z)/0:0); catalysed by Glycerol-3-phosphate acyltransferase 1, mitochondrial (Gpam)
3. Transport: LPA(18:1(11Z)/0:0) [Mitochondrial Outer Membrane] => LPA(18:1(11Z)/0:0) [Endoplasmic Reticulum Membrane]
4. Eicosanoyl-CoA + LPA(18:1(11Z)/0:0) => Coenzyme A + PA(18:1(11Z)/20:0); catalysed by 1-acyl-sn-glycerol-3-phosphate acyltransferase beta (Agpat2)
5. Water + PA(18:1(11Z)/20:0) => DG(18:1(11Z)/20:0/0:0) + Phosphate; catalysed by Phosphatidate phosphatase LPIN1 (Lpin1)
6. DG(18:1(11Z)/20:0/0:0) + Tetracosanoyl-CoA => Coenzyme A + TG(18:1(11Z)/20:0/24:0); catalysed by Diacylglycerol O-acyltransferase 1 (Dgat1)

## Linked pathways
Glycolysis via Dihydroxyacetone phosphate